Cardiolipin Biosynthesis CL(12:0/i-21:0/a-25:0/a-25:0) (SMP0194868)

Organism: Homo sapiens
Category: Metabolite Pathway / Metabolic

Description:
Cardiolipin (CL) is an important component of the inner mitochondrial membrane where it constitutes about 20% of the total lipid composition. It is essential for the optimal function of numerous enzymes that are involved in mitochondrial energy metabolism (Wikipedia). Cardiolipin biosynthesis occurs mainly in the mitochondria, but there also exists an alternative synthesis route for CDP-diacylglycerol that takes place in the endoplasmic reticulum. This second route may supplement this pathway. All membrane-localized enzymes are coloured dark green in the image. First, dihydroxyacetone phosphate (or glycerone phosphate) from glycolysis is used by the cytosolic enzyme glycerol-3-phosphate dehydrogenase [NAD(+)] to synthesize sn-glycerol 3-phosphate. Second, the mitochondrial outer membrane enzyme glycerol-3-phosphate acyltransferase esterifies an acyl-group to the sn-1 position of sn-glycerol 3-phosphate to form 1-acyl-sn-glycerol 3-phosphate (lysophosphatidic acid or LPA). Third, the enzyme 1-acyl-sn-glycerol-3-phosphate acyltransferase converts LPA into phosphatidic acid (PA or 1,2-diacyl-sn-glycerol 3-phosphate) by esterifying an acyl-group to the sn-2 position of the glycerol backbone. PA is then transferred to the inner mitochondrial membrane to continue cardiolipin synthesis. Fourth, magnesium-dependent phosphatidate cytidylyltransferase catalyzes the conversion of PA into CDP-diacylglycerol. Fifth, CDP-diacylglycerol--glycerol-3-phosphate 3-phosphatidyltransferase synthesizes phosphatidylglycerophosphate (PGP). Sixth, phosphatidylglycerophosphatase and protein-tyrosine phosphatase dephosphorylates PGP to form phosphatidylglycerol (PG). Last, cardiolipin synthase catalyzes the synthesis of cardiolipin by transferring a phosphatidyl group from a second CDP-diacylglycerol to PG. It requires a divalent metal cation cofactor.

Proteins:
Glycerol-3-phosphate dehydrogenase [NAD(+)], cytoplasmic (GPD1, P21695); 1-Acyl-sn-glycerol-3-phosphate acyltransferase epsilon (AGPAT5, Q9NUQ2); Phosphatidate cytidylyltransferase 2 (CDS2, O95674); CDP-diacylglycerol--glycerol-3-phosphate 3-phosphatidyltransferase, mitochondrial (PGS1, Q32NB8); Phosphatidylglycerophosphatase and protein-tyrosine phosphatase 1 (PTPMT1, Q8WUK0); Cardiolipin synthase (CRLS1, Q9UJA2); Glycerol-3-phosphate acyltransferase

Genes in the diagram:
GPAM

Metabolites:
CDP-DG(a-25:0/a-25:0); Coenzyme A; Cytidine monophosphate; Cytidine triphosphate; Dihydroxyacetone phosphate; Glycerol 3-phosphate; Hydrogen Ion; Isoheneicosanoyl-CoA; Lauroyl-CoA; LysoPA(12:0/0:0); NAD; NADH; PG(16:0/16:0); Phosphate; Pyrophosphate; Water

Reactions among these elements:
1. Dihydroxyacetone phosphate + NADH => Glycerol 3-phosphate + NAD; catalyst: Glycerol-3-phosphate dehydrogenase [NAD(+)], cytoplasmic (GPD1)
2. Lauroyl-CoA + Glycerol 3-phosphate => Coenzyme A + LysoPA(12:0/0:0); catalyst: Glycerol-3-phosphate acyltransferase (GPAM), glycerol-3-phosphate acyltransferase

References:
PMID 16678169, PMID 21173190, PMID 22409430, PMID 18238778, PMID 16460752, PMID 24549054, PMID 7772607, PMID 14702039, PMID 17974005